Path2Models BMID000000141548: genome-scale metabolic model of Mycobacterium smegmatis (strain ATCC 700084 / mc(2)155)
Generated automatically from KEGG and MetaCyc with the SuBliMinaL Toolbox for the Path2Models project (PMID 24180668). The file also holds 1424 placeholder transport steps without genes, one for each metabolite, which are not listed.

The model has 1369 reactions, 2790 metabolites and 1082 genes. Metabolites by compartment: intracellular 1379, extracellular 1378, biomass 33.
The model assigns no subsystems; reactions are grouped by the KEGG pathway of their KEGG reaction, so a group may be only a fragment of its pathway. Arrows are two-way because the pipeline did not curate directions.

Subsystems (reactions, genes):
- Purine metabolism: 91, 87
- Pyrimidine metabolism: 49, 51
- Fatty acid biosynthesis: 47, 25
- Arginine and proline metabolism: 47, 69
- Porphyrin and chlorophyll metabolism: 46, 35
- Glycolysis / Gluconeogenesis: 40, 76
- Glycine, serine and threonine metabolism: 38, 52
- Glyoxylate and dicarboxylate metabolism: 38, 78
- Fatty acid degradation: 38, 77
- Pyruvate metabolism: 37, 76
- Methane metabolism: 35, 77
- Valine, leucine and isoleucine degradation: 33, 78
- Carbon fixation pathways in prokaryotes: 32, 109
- Amino sugar and nucleotide sugar metabolism: 31, 37
- Alanine, aspartate and glutamate metabolism: 31, 49
- Butanoate metabolism: 29, 89
- Phenylalanine, tyrosine and tryptophan biosynthesis: 29, 27
- Cysteine and methionine metabolism: 28, 22
- Reactions with no subsystem: 26, 81
- Citrate cycle (TCA cycle): 25, 41
- Starch and sucrose metabolism: 25, 28
- Galactose metabolism: 25, 18
- Propanoate metabolism: 25, 71
- Benzoate degradation: 25, 70
- Fatty acid elongation: 25, 42
- Chlorocyclohexane and chlorobenzene degradation: 25, 27
- Valine, leucine and isoleucine biosynthesis: 24, 21
- Pentose phosphate pathway: 23, 32
- One carbon pool by folate: 23, 15
- Phenylalanine metabolism: 23, 54
- Aminoacyl-tRNA biosynthesis: 23, 28
- Aminobenzoate degradation: 21, 64
- Nicotinate and nicotinamide metabolism: 21, 22
- Fructose and mannose metabolism: 20, 31
- Pantothenate and CoA biosynthesis: 19, 24
- Nitrogen metabolism: 19, 35
- Folate biosynthesis: 19, 15
- Terpenoid backbone biosynthesis: 18, 23
- Tyrosine metabolism: 18, 41
- Histidine metabolism: 18, 44
- Naphthalene degradation: 18, 37
- Carbon fixation in photosynthetic organisms: 16, 22
- Tryptophan metabolism: 16, 63
- Lysine biosynthesis: 16, 24
- Toluene degradation: 16, 21
- Limonene and pinene degradation: 16, 64
- Pentose and glucuronate interconversions: 15, 27
- Peptidoglycan biosynthesis: 15, 11
- Biosynthesis of unsaturated fatty acids: 14, 21
- Ubiquinone and other terpenoid-quinone biosynthesis: 14, 13
- Vitamin B6 metabolism: 14, 6
- Inositol phosphate metabolism: 13, 15
- Sulfur metabolism: 13, 13
- Cyanoamino acid metabolism: 13, 17
- Glycerophospholipid metabolism: 13, 15
- Geraniol degradation: 13, 49
- Xylene degradation: 13, 10
- Biotin metabolism: 13, 22
- beta-Alanine metabolism: 12, 49
- Chloroalkane and chloroalkene degradation: 12, 42
- Fluorobenzoate degradation: 12, 11
- Selenocompound metabolism: 12, 13
- Riboflavin metabolism: 12, 8
- Glutathione metabolism: 11, 14
- Lysine degradation: 10, 59
- Glycerolipid metabolism: 10, 23
- Polycyclic aromatic hydrocarbon degradation: 10, 32
- Bisphenol degradation: 10, 37
- Thiamine metabolism: 10, 11
- Carotenoid biosynthesis: 10, 3
- Steroid degradation: 10, 16
- Taurine and hypotaurine metabolism: 9, 16
- Streptomycin biosynthesis: 9, 14
- Ascorbate and aldarate metabolism: 8, 17
- Caprolactam degradation: 8, 30
- D-Glutamine and D-glutamate metabolism: 7, 17
- C5-Branched dibasic acid metabolism: 7, 16
- Styrene degradation: 7, 10
- alpha-Linolenic acid metabolism: 6, 4
- Dioxin degradation: 5, 6
- Tropane, piperidine and pyridine alkaloid biosynthesis: 5, 6
- Synthesis and degradation of ketone bodies: 4, 15
- Atrazine degradation: 4, 7
- Polyketide sugar unit biosynthesis: 4, 6
- Lipoic acid metabolism: 4, 2
- Steroid hormone biosynthesis: 4, 3
- Primary bile acid biosynthesis: 4, 3
- Phenylpropanoid biosynthesis: 4, 6
- Glucosinolate biosynthesis: 3, 2
- Isoquinoline alkaloid biosynthesis: 3, 6
- Butirosin and neomycin biosynthesis: 3, 2
- Lipopolysaccharide biosynthesis: 3, 2
- Arachidonic acid metabolism: 3, 5
- Steroid biosynthesis: 2, 1
- Biosynthesis of siderophore group nonribosomal peptides: 2, 2
- Caffeine metabolism: 2, 2
- Penicillin and cephalosporin biosynthesis: 2, 4
- Novobiocin biosynthesis: 2, 4
- D-Alanine metabolism: 2, 2
- Linoleic acid metabolism: 2, 9
- Sphingolipid metabolism: 2, 2
- Nitrotoluene degradation: 2, 7
- Retinol metabolism: 2, 17
- Benzoxazinoid biosynthesis: 1, 1
- Biosynthesis of vancomycin group antibiotics: 1, 1
- Tetracycline biosynthesis: 1, 4
- Aflatoxin biosynthesis: 1, 4
- Ethylbenzene degradation: 1, 6
- Monoterpenoid biosynthesis: 1, 1
- Biosynthesis of type II polyketide products: 1, 1
- Ether lipid metabolism: 1, 1
- Zeatin biosynthesis: 1, 1
- N-Glycan biosynthesis: 1, 1
- DDT degradation: 1, 3
- Stilbenoid, diarylheptanoid and gingerol biosynthesis: 1, 12
- Biosynthesis of ansamycins: 1, 4

Biomass reaction BIOMASS_REACTION: glycine + L-tyrosine zwitterion + L-aspartate(1-) + L-lysinium(1+) + L-threonine zwitterion + L-isoleucine zwitterion + L-leucine zwitterion + L-valine zwitterion + L-argininium(1+) + L-asparagine zwitterion + glutamate(1-) + L-glutamine zwitterion + L-proline + L-histidine zwitterion + L-alanine zwitterion + L-serine + L-cysteine zwitterion + L-methionine zwitterion + L-phenylalanine + L-tryptophan zwitterion + AMP + GMP(3-) + CMP + UMP(2-) + dAMP + dGMP(2-) + dCMP(2-) + dTMP + glycogen + ATP => ADP + phosphate + biomass